# Cardiolipin Biosynthesis CL(16:0/18:1(11Z)/18:1(9Z)/20:4(5Z,8Z,11Z,14Z)) (SMP0027179, PW028056)

Organism: Homo sapiens
Category: Metabolite Pathway / Metabolic

## Summary
Cardiolipin (CL) is an important component of the inner mitochondrial membrane where it constitutes about 20% of the total lipid composition. It is essential for the optimal function of numerous enzymes that are involved in mitochondrial energy metabolism. (Wikipedia) Cardiolipin biosynthesis occurs mainly in the mitochondria, but there also exists an alternative synthesis route for CDP-diacylglycerol that takes place in the endoplasmic reticulum. This second route may supplement this pathway. All membrane-localized enzymes are coloured dark green in the image. First, dihydroxyacetone phosphate (or glycerone phosphate) from glycolysis is used by the cytosolic enzyme glycerol-3-phosphate dehydrogenase [NAD(+)] to synthesize sn-glycerol 3-phosphate. Second, the mitochondrial outer membrane enzyme glycerol-3-phosphate acyltransferase esterifies an acyl-group to the sn-1 position of sn-glycerol 3-phosphate to form 1-acyl-sn-glycerol 3-phosphate (lysophosphatidic acid or LPA). Third, the enzyme 1-acyl-sn-glycerol-3-phosphate acyltransferase converts LPA into phosphatidic acid (PA or 1,2-diacyl-sn-glycerol 3-phosphate) by esterifying an acyl-group to the sn-2 position of the glycerol backbone. PA is then transferred to the inner mitochondrial membrane to continue cardiolipin synthesis. Fourth, magnesium-dependent phosphatidate cytidylyltransferase catalyzes the conversion of PA into CDP-diacylglycerol. Fifth, CDP-diacylglycerol--glycerol-3-phosphate 3-phosphatidyltransferase synthesizes phosphatidylglycerophosphate (PGP). Sixth, phosphatidylglycerophosphatase and protein-tyrosine phosphatase dephosphorylates PGP to form phosphatidylglycerol (PG). Last, cardiolipin synthase catalyzes the synthesis of cardiolipin by transferring a phosphatidyl group from a second CDP-diacylglycerol to PG. It requires a divalent metal cation cofactor.

## Reactions and transport
1. NADH + Dihydroxyacetone phosphate + Hydrogen Ion => NAD + Glycerol 3-phosphate; catalysed by Glycerol-3-phosphate dehydrogenase [NAD(+)], cytoplasmic (GPD1)
2. Palmityl-CoA + Glycerol 3-phosphate => Coenzyme A + LPA(16:0/0:0); catalysed by Glycerol-3-phosphate acyltransferase 1, mitochondrial (GPAM)
3. LPA(16:0/0:0) + cis-Vaccenoyl-CoA => Coenzyme A + PA(16:0/18:1(11Z)); catalysed by 1-acyl-sn-glycerol-3-phosphate acyltransferase epsilon (AGPAT5)
4. Cytidine triphosphate + PA(16:0/18:1(11Z)) => CDP-DG(16:0/18:1(11Z)) + Pyrophosphate; catalysed by Phosphatidate cytidylyltransferase 2 (CDS2); EC 2.7.7.41
5. CDP-DG(16:0/18:1(11Z)) + Glycerol 3-phosphate => Cytidine monophosphate + PGP(16:0/18:1(11Z)); catalysed by CDP-diacylglycerol--glycerol-3-phosphate 3-phosphatidyltransferase, mitochondrial (PGS1); EC 2.7.8.5
6. Water + PGP(16:0/18:1(11Z)) => PG(16:0/18:1(11Z)) + Phosphate; catalysed by Phosphatidylglycerophosphatase and protein-tyrosine phosphatase 1 (PTPMT1)
7. CDP-DG(18:1(9Z)/20:4(5Z,8Z,11Z,14Z)) + PG(16:0/18:1(11Z)) => Cytidine monophosphate + CL(16:0/18:1(11Z)/18:1(9Z)/20:4(5Z,8Z,11Z,14Z)); catalysed by Cardiolipin synthase (CRLS1)

## Linked pathways
Glycolysis via Dihydroxyacetone phosphate

## Proteins
Phosphatidate cytidylyltransferase 2 (CDS2, O95674); Cardiolipin synthase (CRLS1, Q9UJA2); CDP-diacylglycerol--glycerol-3-phosphate 3-phosphatidyltransferase, mitochondrial (PGS1, Q32NB8); Glycerol-3-phosphate acyltransferase 1, mitochondrial (GPAM, Q9HCL2); Glycerol-3-phosphate dehydrogenase [NAD(+)], cytoplasmic (GPD1, P21695); Phosphatidylglycerophosphatase and protein-tyrosine phosphatase 1 (PTPMT1, Q8WUK0); 1-acyl-sn-glycerol-3-phosphate acyltransferase epsilon (AGPAT5, Q9NUQ2)

## Metabolites
CDP-DG(16:0/18:1(11Z)); CDP-DG(18:1(9Z)/20:4(5Z,8Z,11Z,14Z)); CL(16:0/18:1(11Z)/18:1(9Z)/20:4(5Z,8Z,11Z,14Z)); Coenzyme A; Cytidine monophosphate; Cytidine triphosphate; Dihydroxyacetone phosphate; Glycerol 3-phosphate; Hydrogen Ion; LPA(16:0/0:0); NAD; NADH; PA(16:0/18:1(11Z)); PG(16:0/18:1(11Z)); PGP(16:0/18:1(11Z)); Palmityl-CoA; Phosphate; Pyrophosphate; Water; cis-Vaccenoyl-CoA

## References
PMID 16678169, PMID 21173190, PMID 22409430, PMID 18238778, PMID 16460752, PMID 24549054, PMID 7772607, PMID 14702039, PMID 17974005